Path2Models BMID000000140976: Aminobenzoate degradation
Organism: Mesorhizobium ciceri bv. biserrulae (strain HAMBI 2942 / LMG 23838 / WSM1271)
15 reactions and 29 genes.
The model assigns no subsystems; reactions are grouped by the KEGG pathway of their KEGG reaction, so a group may be only a fragment of its pathway. Arrows are two-way because the pipeline did not curate directions.

1. (S)-3-Hydroxybutanoyl-CoA hydro-lyase, EC 4.2.1.-, 4.2.1.116, 4.2.1.17, 4.2.1.55
   H2O + crotonoyl-CoA(4-) ⇌ (S)-3-hydroxybutanoyl-CoA(4-)  (intracellular)
   Genes: Mesci_6001 or Mesci_6037 or MetaCyc_GHQ5_110_MONOMER or MetaCyc_GHQ5_430_MONOMER or MetaCyc_GHQ5_1886_MONOMER or MetaCyc_GHQ5_4487_MONOMER or MetaCyc_GHQ5_4542_MONOMER or MetaCyc_GHQ5_4722_MONOMER or MetaCyc_GHQ5_5116_MONOMER or MetaCyc_GHQ5_6056_MONOMER or MetaCyc_GHQ5_6100_MONOMER

2. 4-Nitrophenyl phosphate phosphohydrolase, EC 3.1.3.1, 3.1.3.2, 3.1.3.41
   H2O + 4-nitrophenyl phosphate ⇌ H(+) + 4-nitrophenolate + phosphate  (intracellular)
   Genes: Mesci_1142 or Mesci_2148

3. Benzoyl phosphate phosphohydrolase, EC 3.6.1.7
   H2O + Benzoyl phosphate ⇌ 2 H(+) + benzoate + phosphate  (intracellular)
   Genes: Mesci_4843

4. Acylamide aminohydrolase, EC 3.5.1.13, 3.5.1.4, 3.5.5.1
   H2O + benzamide ⇌ NH4(+) + benzoate  (intracellular)
   Genes: Mesci_0900 or Mesci_1752 or Mesci_1912 or Mesci_2684 or Mesci_5735

5. Anthranilate,NADH:oxygen oxidoreductase (1,2-hydroxylating, deaminating, decarboxylating), EC 1.14.12.1
   3 H(+) + NADH(2-) + anthranilate + dioxygen ⇌ CO(2) + NH4(+) + catechol + NAD(+)  (intracellular)
   Genes: Mesci_0043 or Mesci_0489 or Mesci_0490 or Mesci_3021

6. Anthranilate,NADPH:oxygen oxidoreductase (1,2-hydroxylating, deaminating, decarboxylating), EC 1.14.12.1
   3 H(+) + anthranilate + dioxygen + NADPH ⇌ CO(2) + NH4(+) + catechol + NADP(+)  (intracellular)
   Genes: Mesci_0043 or Mesci_0489 or Mesci_0490 or Mesci_3021

7. anthranilyl-CoA,NADH:oxygen oxidoreductase (de-aromatizing), EC 1.14.13.40
   H2O + 2 NADP(+) + 2-Amino-5-oxo-cyclohex-1-enecarboxy-CoA ⇌ H(+) + anthraniloyl-CoA(4-) + dioxygen + 2 NADPH  (intracellular)
   Genes: Mesci_0105

8. anthranilyl-CoA,NADH:oxygen oxidoreductase (de-aromatizing), EC 1.14.13.40
   H2O + 2 NAD(+) + 2-Amino-5-oxo-cyclohex-1-enecarboxy-CoA ⇌ H(+) + 2 NADH(2-) + anthraniloyl-CoA(4-) + dioxygen  (intracellular)
   Genes: Mesci_0105

9. Anthranilate:CoA ligase (AMP-forming), EC 6.2.1.32
   diphosphate(3-) + anthraniloyl-CoA(4-) + AMP ⇌ CoA + anthranilate + ATP  (intracellular)
   Genes: Mesci_3963

10. vanillate:oxygen oxidoreductase (demethylating), EC 1.14.13.82
   H2O + 3,4-dihydroxybenzoate + formaldehyde + NAD(+) ⇌ H(+) + NADH(2-) + dioxygen + vanillate  (intracellular)
   Genes: Mesci_2599

11. R07668, EC 2.1.1.-
   H(+) + cob(I)alamin + vanillate ⇌ 3,4-dihydroxybenzoate + Methylcobalamin  (intracellular)
   Genes: Mesci_2599

12. RXN-2.c, EC 2.1.1.-
   3,4-dihydroxybenzoate + 5-methyltetrahydrofolate(2-) ⇌ (6S)-5,6,7,8-tetrahydrofolate + vanillate  (intracellular)
   Genes: Mesci_2599

13. benzamide hydro-lyase, EC 4.2.1.84
   H2O + benzonitrile ⇌ benzamide  (intracellular)
   Genes: Mesci_3246 or Mesci_3247

14. (S)-2-hydroxy-2-phenylacetate:acceptor 2-oxidoreductase, EC 1.1.99.31
   (S)-mandelate + flavin mononucleotide ⇌ FMNH2 + phenylglyoxylate  (intracellular)
   Genes: Mesci_5397

15. R04160, EC 1.1.99.31
   (S)-4-hydroxymandelate + an oxidized electron acceptor ⇌ 4-hydroxyphenylglyoxylate + AH2  (intracellular)
   Genes: Mesci_5397

Genes: Mesci_6001, Mesci_6037, MetaCyc_GHQ5_110_MONOMER, MetaCyc_GHQ5_430_MONOMER, MetaCyc_GHQ5_1886_MONOMER, MetaCyc_GHQ5_4487_MONOMER, MetaCyc_GHQ5_4542_MONOMER, MetaCyc_GHQ5_4722_MONOMER, MetaCyc_GHQ5_5116_MONOMER, MetaCyc_GHQ5_6056_MONOMER, MetaCyc_GHQ5_6100_MONOMER, Mesci_1142, Mesci_2148, Mesci_2599, Mesci_0105, Mesci_3963, Mesci_0043, Mesci_0489, Mesci_0490, Mesci_3021, Mesci_4843, Mesci_3246, Mesci_3247, Mesci_0900, Mesci_1752, Mesci_1912, Mesci_2684, Mesci_5735, Mesci_5397